# Cardiolipin Biosynthesis CL(14:1(11Z)/16:1(9Z)/20:1(13Z)/20:1(11Z)) (PW010230)

Organism: Saccharomyces cerevisiae S288C
Source: YMDB

## Reactions of these enzymes among the pathway's metabolites
1. PA(14:1(11Z)/16:1(9Z)) + Hydrogen Ion + Cytidine triphosphate => Pyrophosphate + CDP-DG(14:1(11Z)/16:1(9Z)); enzyme: Phosphatidate cytidylyltransferase (CDS1), Phosphatidate cytidylyltransferase, mitochondrial (TAM41)
2. CDP-DG(14:1(11Z)/16:1(9Z)) + Glycerol 3-phosphate => PGP(14:1(11Z)/16:1(9Z)) + Hydrogen Ion + Cytidine monophosphate; enzyme: CDP-diacylglycerol--glycerol-3-phosphate 3-phosphatidyltransferase (PGS1)
3. PGP(14:1(11Z)/16:1(9Z)) + Water => Phosphate + PG(14:1(11Z)/16:1(9Z)); enzyme: Phosphatidylglycerophosphatase GEP4, mitochondrial (GEP4)
4. PG(14:1(11Z)/16:1(9Z)) + CDP-DG(20:1(13Z)/20:1(11Z)) => Cytidine monophosphate + Hydrogen Ion + CL(14:1(11Z)/16:1(9Z)/20:1(13Z)/20:1(11Z)); enzyme: Cardiolipin synthase (CRD1)
5. CL(14:1(11Z)/16:1(9Z)/20:1(13Z)/20:1(11Z)) => 1-MLCL(0:0/16:0/16:0/16:0); enzyme: Cld1p (N1P9W4)
6. 2-MLCL(16:0/16:0/16:0/0:0) => CL(14:1(11Z)/16:1(9Z)/20:1(13Z)/20:1(11Z)); enzyme: Taz1p (N1NWI7)

## Proteins
Probable 1-acyl-sn-glycerol-3-phosphate acyltransferase (SLC1, YDL052C, P33333); Glycerol-3-phosphate O-acyltransferase 1 (GPT1, YBL011W, P32784); Glycerol-3-phosphate O-acyltransferase 2 (GPT2, YKR067W, P36148); Lysophospholipid acyltransferase (ALE1, YOR175C, Q08548); CDP-diacylglycerol--glycerol-3-phosphate 3-phosphatidyltransferase (PGS1, YCL004W, P25578); Phosphatidate cytidylyltransferase (CDS1, YBR029C, P38221); Cardiolipin synthase (CRD1, YDL142C, Q07560); Lipase 5 (TGL5, YOR081C, Q12043); Lipase 4 (TGL4, YKR089C, P36165); Phosphatidylglycerophosphatase GEP4, mitochondrial (GEP4, YHR100C, P38812); Taz1p (N1NWI7); Cld1p (N1P9W4); Mitochondrial distribution and morphology protein 35 (MDM35, YKL053C-A, O60200); Mitochondrial distribution and morphology protein 10 (MDM10, YAL010C, P18409); Maintenance of mitochondrial morphology protein 1 (MMM1, YLL006W, P41800); Mitochondrial distribution and morphology protein 34 (MDM34, YGL219C, P53083); Phosphatidate cytidylyltransferase, mitochondrial (TAM41, YGR046W, P53230); Protein UPS1, mitochondrial (UPS1, YLR193C, Q05776); Lysophosphatidic acid:oleoyl-CoA acyltransferase 1 (LOA1, YPR139C, Q06508); Mitochondrial distribution and morphology protein 12 (MDM12, YOL009C, Q92328)

## Metabolites
Coenzyme A; Glycerol 3-phosphate; Pyrophosphate; LPA(16:0/0:0); Cytidine triphosphate; Palmityl-CoA; Dihydroxyacetone phosphate; Cytidine monophosphate; NADPH; NADP; hexadec-2-enoyl-CoA; palmitoyl-CoA; hydron; water; phosphate; PA(16:0/16:1(9Z)); CL(14:1(11Z)/16:1(9Z)/20:1(13Z)/20:1(11Z)); 1-MLCL(0:0/16:0/16:0/16:0); 2-MLCL(16:0/16:0/16:0/0:0); CDP-DG(14:1(11Z)/16:1(9Z)); CDP-DG(20:1(13Z)/20:1(11Z)); PA(14:1(11Z)/16:1(9Z)); PGP(14:1(11Z)/16:1(9Z)); PG(14:1(11Z)/16:1(9Z)); Glycerone phosphate